Degradation of aromatic compounds - Zootoca vivipara (common lizard)
KEGG pathway zvi01220
Organism: Zootoca vivipara (common lizard) (Eukaryotes > Animals > Reptiles > Squamata)
Projected from a reference pathway through KEGG orthologs, so not all of it need apply to this organism.
Class: Pathway map

Microorganisms are known to be capable of degrading diverse chemical substances including man-made chemicals in the environment that are mostly aromatic compounds. This diagram illustrates combination patterns of reaction modules for biodegradation of aromatic compounds, consisting of three main types of ring dihydroxylation modules, followed by meta- or ortho-cleavage modules, together with an optional preprocessing module for converting methyl group to carboxyl group on the aromatic ring.

Reactions
  epsilon-Caprolactone => 6-Hydroxyhexanoic acid. epsilon-Caprolactone + H2O <=> 6-Hydroxyhexanoic acid (R03751, EC 3.1.1.17). Catalysed by gluconolactonase: RGN (118084628), LOC118084631 (118084631).
  6-Hydroxyhexanoic acid => Adipate semialdehyde. 6-Hydroxyhexanoic acid + NADP+ <=> Adipate semialdehyde + NADPH + H+ (R05231, EC 1.1.1.2). Catalysed by alcohol dehydrogenase (NADP+): AKR1A1 (118088192).
  1-Hydroxymethylnaphthalene => 1-Naphthaldehyde. 1-Hydroxymethylnaphthalene + NAD+ <=> 1-Naphthaldehyde + NADH + H+ (R06917, EC 1.1.1.1). Catalysed by S-(hydroxymethyl)glutathione dehydrogenase / alcohol dehydrogenase: ADH5 (118084426).
  (2-Naphthyl)methanol => 2-Naphthaldehyde. (2-Naphthyl)methanol + NAD+ <=> 2-Naphthaldehyde + NADH + H+ (R06927, EC 1.1.1.1). Catalysed by S-(hydroxymethyl)glutathione dehydrogenase / alcohol dehydrogenase: ADH5.
